One subsystem of Gut microbiome atlas model msp_0176, a genome-scale metabolic model of Prevotella sp. P4-65 & P4-76 & P5-60 & P5-119 & P5-125 & CAG:592 (metagenomic species pangenome msp_0176): 14 reactions.
The model file names no subsystems; reactions are grouped by the subsystem or pathway that their identifiers have in BiGG, VMH, KEGG or MetaCyc, so a group may be only a fragment of its pathway.

- H2O + GTP => Formamidopyrimidine nucleoside triphosphate in the cytosol. GTP 7,8-8,9-dihydrolase (EC 3.5.4.16), no gene assigned.
- H2O + Formamidopyrimidine nucleoside triphosphate <=> Formate + H+ + 2,5-Diaminopyrimidine nucleoside triphosphate in the cytosol. Formamidopyrimidine nucleoside triphosphate 7,8-8,9-dihydrolase (EC 3.5.4.16), no gene assigned.
- 2,5-Diaminopyrimidine nucleoside triphosphate <=> 2,5-Diamino-6-(5'-triphosphoryl-3',4'-trihydroxy-2'-oxopentyl)- amino-4-oxopyrimidine in the cytosol. GTP 7,8-8,9-dihydrolase (EC 3.5.4.16, 6.-.-.-), no gene assigned.
- 2,5-Diamino-6-(5'-triphosphoryl-3',4'-trihydroxy-2'-oxopentyl)- amino-4-oxopyrimidine => H2O + 7,8-Dihydroneopterin 3'-triphosphate in the cytosol. 2-Amino-4-hydroxy-6-(erythro-1,2,3-trihydroxypropyl) (EC 3.5.4.16), no gene assigned.
- 7,8-Dihydroneopterin 3'-triphosphate <=> H+ + Triphosphate + 6-Pyruvoyltetrahydropterin in the cytosol. 2-Amino-4-hydroxy-6-(erythro-1,2,3-trihydroxypropyl) (EC 4.2.3.12), no gene assigned.
- 3 H2O + 7,8-Dihydroneopterin 3'-triphosphate => 3 Phosphate + 3 H+ + Dihydroneopterin in the cytosol. 2-Amino-4-hydroxy-6-(erythro-1,2,3-trihydroxypropyl) (EC 3.1.3.1), no gene assigned.
- Dihydroneopterin <=> Glycolaldehyde + 6-hydroxymethyl dihydropterin in the cytosol. 2-Amino-4-hydroxy-6-(D-erythro-1,2,3-trihydroxypropyl)-7,8- (EC 4.1.2.25), no gene assigned.
- ABEE + 6-hydroxymethyl dihydropterin => H2O + Dihydropteroate in the cytosol. 2-Amino-4-hydroxy-6-hydroxymethyl-7,8-dihydropteridine:4- (EC 2.5.1.15), no gene assigned.
- ATP + L-Glutamate + Dihydropteroate => ADP + Phosphate + H+ + Dihydrofolate in the cytosol. 7,8-dihydropteroate:L-glutamate ligase (ADP-forming) (EC 6.3.2.12, 6.3.2.17), no gene assigned.
- ATP + 6-hydroxymethyl dihydropterin => AMP + 2-Amino-4-hydroxy-6-hydroxymethyl-7-8-dihydropteridinediphosphate in the cytosol. ATP:2-amino-4-hydroxy-6-hydroxymethyl-7,8-dihydropteridine (EC 2.7.6.3), no gene assigned.
- ABEE + 2-Amino-4-hydroxy-6-hydroxymethyl-7-8-dihydropteridinediphosphate => PPi + Dihydropteroate in the cytosol. 2-Amino-4-hydroxy-6-hydroxymethyl-7,8-dihydropteridine- (EC 2.5.1.15), no gene assigned.
- L-Glutamine + Chorismate => L-Glutamate + ADC in the cytosol. chorismate:L-glutamine aminotransferase (EC 2.6.1.85), no gene assigned.
- ATP + L-Glutamate + Tetrahydrofolate => ADP + Phosphate + H+ + THF-L-glutamate in the cytosol. Tetrahydrofolate:L-glutamate gamma-ligase (ADP-forming) (EC 6.3.2.17), no gene assigned.
- ADC => Pyruvate + H+ + ABEE in the cytosol. 4-amino-4-deoxychorismate pyruvate-lyase (EC 4.1.3.38), no gene assigned.

Subsystem: Folate biosynthesis